AGORA2 Escherichia coli KTE19: Glyoxylate and dicarboxylate metabolism
Organism: Escherichia coli KTE19
20 reactions and 47 genes.

1. 2-Hydroxy-3-oxoadipate glyoxylate-lyase (carboxylating) (2H3OGL)
   2-Hydroxy-3-oxoadipate + CO2 ⇌ 2-Oxoglutarate + glyoxylate + H+  (cytosol)
   Genes: WE5_RS14070 or WP_001683082.1

2. glyoxalate carboligase (GLXCL), EC 4.1.1.47
   2 glyoxylate + H+ → 2-Hydroxy-3-oxopropanoate + CO2  (cytosol)
   Genes: WP_016233909.1 or WE5_RS00760 or WE5_RS03745 or WP_016233777.1
   MetaNetX MNXR2736

3. hydroxypyruvate isomerase (HPYRI), EC 5.3.1.22
   3-hydroxypyruvate ⇌ 2-Hydroxy-3-oxopropanoate  (cytosol)
   Genes: WE5_RS03750 or WP_000943566.1 or WE5_RS00755 or WP_001051318.1 or WE5_RS11790
   MetaNetX MNXR3014

4. tartronate semialdehyde reductase irreversible (TRSAR)
   2-Hydroxy-3-oxopropanoate + H+ + NADH → D-glycerate + NAD+  (cytosol)
   Genes: (WP_001020474.1 or WP_000765828.1 or WP_001303675.1 or WE5_RS00750 or WE5_RS03755 or WE5_RS09810) or (WE5_RS09810 or WE5_RS03755 or WE5_RS00750 or WP_001303675.1 or WP_000765828.1 or WP_001020474.1)

5. Glycerate Kinase (GLYCK2), EC 2.7.1.165, 2.7.1.31
   ATP + D-glycerate → D-Glycerate 2-phosphate + ADP + H+  (cytosol)
   Genes: WP_001350223.1 or WE5_RS17370 or WE5_RS13390
   KEGG R08572; MetaNetX MNXR100329

6. tartronate semialdehyde reductase, NADP (TRSARry), EC 1.1.1.60
   2-Hydroxy-3-oxopropanoate + H+ + NADPH ⇌ D-glycerate + NADP+  (cytosol)
   Genes: (WP_000765828.1 or WP_001020474.1 or WE5_RS09810 or WE5_RS03755 or WE5_RS00750 or WP_001303675.1) or (WP_000765828.1 or WP_001020474.1 or WE5_RS03755 or WE5_RS09810 or WP_001303675.1 or WE5_RS00750)
   MetaNetX MNXR6034

7. Glyoxylate Oxidase (GLXO1)
   glyoxylate + H2O + NAD+ → 2 H+ + NADH + oxalate(2-)  (cytosol)
   Genes: WP_001075694.1 or WP_016233638.1 or WP_000153502.1 or WP_000115979.1
   MetaNetX MNXR100304

8. Glyoxylate synthase, reversible (GLXS), EC 2.3.3.9
   CoA + H+ + L-malate ⇌ Acetyl-CoA + glyoxylate + H2O  (cytosol)
   Genes: 1169338.3.2677_45.peg or 1169338.3.3767_44.peg
   MetaNetX MNXR3388

9. Formate Dehydrogenase (FDH), EC 1.2.1.2
   Formate + NAD+ → CO2 + NADH  (cytosol)
   Genes: WE5_RS18095 or (WE5_RS18080 or WE5_RS18085) or WE5_RS18090 or WE5_RS18180 or (WE5_RS05920 or WE5_RS05915) or WE5_RS05930 or WE5_RS05925 or WE5_RS05910
   Rhea 15988; KEGG R00519; MetaNetX MNXR99475

10. Glycolaldehyde dehydrogenase (GCALDDr), EC 1.2.1.21
   glycolaldehyde + H2O + NAD+ ⇌ glycolate + 2 H+ + NADH  (cytosol)
   Genes: WE5_RS17845
   MetaNetX MNXR2565

11. Glycolate oxidase (GLYCTO1), EC 1.1.3.15
   glycolate + O2 → glyoxylate + Hydrogen peroxide  (cytosol)
   Genes: WE5_RS10550 and unknown gene
   Rhea 25314; KEGG R00475; MetaNetX MNXR100338

12. Glycolate oxidase (GLYCTO2), EC 1.1.3.15
   glycolate + Ubiquinone-8 → glyoxylate + Ubiquinol-8  (cytosol)
   Genes: WE5_RS10555 and WE5_RS10560 and WE5_RS10550
   MetaNetX MNXR55600

13. Glycolate oxidase (GLYCTO3), EC 1.1.3.15
   glycolate + Menaquinone 8 → glyoxylate + Menaquinol 8  (cytosol)
   Genes: WE5_RS10555 and WE5_RS10550 and WE5_RS10560
   MetaNetX MNXR69173

14. Glycolate oxidase (GLYCTO4), EC 1.1.3.15
   2-Demethylmenaquinone 8 + glycolate → 2-Demethylmenaquinol 8 + glyoxylate  (cytosol)
   Genes: WE5_RS10560 and WE5_RS10550 and WE5_RS10555
   MetaNetX MNXR69174

15. lacaldehyde reductase (S-propane-1,2-diol forming) (LCARS), EC 1.1.1.77
   H+ + (S)-lactaldehyde + NADH ⇌ (S)-propane-1,2-diol + NAD+  (cytosol)
   Genes: (WP_001350150.1 or WE5_RS11515) or (WE5_RS11515 or WP_001350150.1)
   Rhea 15936; KEGG R02258; MetaNetX MNXR95714

16. Phosphoglycolate Phosphatase (PGLYCP), EC 3.1.3.18
   2-phosphonatoglycolate(3-) + H2O → glycolate + phosphate  (cytosol)
   Genes: WP_001031712.1 or WE5_RS08585
   MetaNetX MNXR4193

17. (R,R)-tartrate carboxy-lyase (D-glycerate-forming), irreversible (TARCGLYLi)
   H+ + L-tartrate → CO2 + D-glycerate  (cytosol)
   Genes: WE5_RS0123895 and WE5_RS0123895

18. L(+)-tartrate dehydratase (TARTD), EC 4.2.1.32
   L-tartrate → H2O + Oxaloacetate  (cytosol)
   Genes: WE5_RS10075 or WE5_RS10080
   MetaNetX MNXR8544

19. tartrate dehydrogenase (TARTRDH), EC 1.1.1.93
   NAD+ + L-tartrate ⇌ H+ + NADH + Oxaloglycolate  (cytosol)
   Genes: (WE5_RS0123895 and WE5_RS0123895) or WE5_RS0123895
   MetaNetX MNXR93883

20. meso-Tartaric acid:NAD+ oxidoreductase (TARTRDH2), EC 1.1.1.93
   NAD+ + meso-Tartrate ⇌ H+ + NADH + Oxaloglycolate  (cytosol)
   Genes: (WE5_RS0123895 and WE5_RS0123895) or WE5_RS0123895
   MetaNetX MNXR7120